Pathway: Carbon fixation in photosynthetic organisms - Candidatus Nitrosopumilus sp. SW
KEGG pathway niw00710
Organism: Candidatus Nitrosopumilus sp. SW (Prokaryotes > Archaea > Nitrososphaerota > Nitrosopumilus)
Projected from a reference pathway through KEGG orthologs, so not all of it need apply to this organism.
Class: Metabolism > Energy metabolism

## Reductive pentose phosphate cycle (Calvin cycle) (module M00165, partly present)
(1) CO2 + D-Ribulose 1,5-bisphosphate => 3-Phospho-D-glycerate. Reaction R00024. No gene is listed for this step.
(2) 3-Phospho-D-glycerate => 3-Phospho-D-glyceroyl phosphate. ATP + 3-Phospho-D-glycerate <=> ADP + 3-Phospho-D-glyceroyl phosphate (R01512, EC 2.7.2.3). Catalysed by phosphoglycerate kinase: pgk (Nisw_02395).
(3) 3-Phospho-D-glyceroyl phosphate => D-Glyceraldehyde 3-phosphate. D-Glyceraldehyde 3-phosphate + Orthophosphate + NAD+ <=> 3-Phospho-D-glyceroyl phosphate + NADH + H+ (R01061, EC 1.2.1.59). Catalysed by glyceraldehyde-3-phosphate dehydrogenase (NAD(P)+) (phosphorylating): Nisw_00595. Alternatively: D-Glyceraldehyde 3-phosphate + Orthophosphate + NADP+ <=> 3-Phospho-D-glyceroyl phosphate + NADPH + H+ (R01063, EC 1.2.1.59). Catalysed by glyceraldehyde-3-phosphate dehydrogenase (NAD(P)+) (phosphorylating): Nisw_00595.
(4) D-Glyceraldehyde 3-phosphate <=> Glycerone phosphate (R01015, EC 5.3.1.1). Catalysed by triosephosphate isomerase (TIM): tpiA (Nisw_08805).
(5) D-Glyceraldehyde 3-phosphate + Glycerone phosphate => D-Fructose 1,6-bisphosphate. Reaction R01068. No gene is listed for this step.
(6) D-Fructose 1,6-bisphosphate => D-Fructose 6-phosphate. Reaction R00762. No gene is listed for this step.
(7) D-Fructose 6-phosphate + D-Glyceraldehyde 3-phosphate <=> D-Erythrose 4-phosphate + D-Xylulose 5-phosphate (R01067, EC 2.2.1.1). Catalysed by transketolase: Nisw_03415, Nisw_03420.
(8) D-Erythrose 4-phosphate + Glycerone phosphate => Sedoheptulose 1,7-bisphosphate. Reaction R01829. No gene is listed for this step.
(9) From the product of step 7: D-Erythrose 4-phosphate + D-Fructose 6-phosphate => Sedoheptulose 7-phosphate + D-Glyceraldehyde 3-phosphate. Sedoheptulose 7-phosphate + D-Glyceraldehyde 3-phosphate <=> D-Erythrose 4-phosphate + D-Fructose 6-phosphate (R08575, EC 2.2.1.2). Catalysed by transaldolase: fsa (Nisw_03410).
(10) From the product of step 8: Sedoheptulose 1,7-bisphosphate => Sedoheptulose 7-phosphate. Reaction R01845. No gene is listed for this step.
(11) Sedoheptulose 7-phosphate + D-Glyceraldehyde 3-phosphate <=> D-Ribose 5-phosphate + D-Xylulose 5-phosphate (R01641, EC 2.2.1.1). Catalysed by transketolase: Nisw_03415, Nisw_03420.
(12) D-Ribose 5-phosphate <=> D-Ribulose 5-phosphate (R01056, EC 5.3.1.6). Catalysed by ribose 5-phosphate isomerase A: rpiA (Nisw_03860).
(13) From the product of step 11: D-Xylulose 5-phosphate => D-Ribulose 5-phosphate. Reaction R01529. No gene is listed for this step.
(14) D-Ribulose 5-phosphate => D-Ribulose 1,5-bisphosphate. Reaction R01523. No gene is listed for this step.

## Further reactions
  Oxaloacetate => (S)-Malate. (S)-Malate + NAD+ <=> Oxaloacetate + NADH + H+ (R00342, EC 1.1.1.37). Catalysed by malate dehydrogenase: Nisw_01520, Nisw_03215.
  Pyruvate => Phosphoenolpyruvate. ATP + Pyruvate + Orthophosphate <=> AMP + Phosphoenolpyruvate + Diphosphate (R00206, EC 2.7.9.1). Catalysed by pyruvate, orthophosphate dikinase: Nisw_08800.
  Oxaloacetate => Phosphoenolpyruvate. ATP + Oxaloacetate <=> ADP + Phosphoenolpyruvate + CO2 (R00341, EC 4.1.1.49). Catalysed by phosphoenolpyruvate carboxykinase (ATP): pckA (Nisw_02860).
